Akkermansia muciniphila ATCC BAA 835 (maitevs/proyecto_redes): Threonine and Lysine Metabolism
Organism: Akkermansia muciniphila
6 reactions and 6 genes.
The model file names no subsystems; reactions are grouped by the subsystem or pathway that their identifiers have in BiGG, VMH, KEGG or MetaCyc, so a group may be only a fragment of its pathway.

1. L-2-amino-3-oxobutanoate decarboxylation (spontaneous), EC 1.1.1.381
   L-2-amino-3-oxobutanoic acid + H+ => Ammonioacetone + CO2  (cytosol)

2. Diaminopimelate Epimerase, EC 5.1.1.7
   LL-2,6-Diaminoheptanedioate <=> Meso-2,6-Diaminoheptanedioate  (cytosol)
   Genes: 349741_6_656_peg

3. Homoserine dehydrogenase (NADPH), EC 1.1.1.3
   L-homoserine + NADP+ <=> L-Aspartate 4-semialdehyde + H+ + NADPH  (cytosol)
   Genes: 349741_6_2244_peg

4. Aspartate-semialdehyde dehydrogenase, EC 1.2.1.11
   L-Aspartate 4-semialdehyde + NADP+ + phosphate <=> 4-Phospho-L-aspartate + H+ + NADPH  (cytosol)
   Genes: 349741_6_1434_2_peg

5. Dihydrodipicolinate synthase
   L-Aspartate 4-semialdehyde + Pyruvate => 2,3-Dihydrodipicolinate + H+ + 2 H2O  (cytosol)
   Genes: 349741_6_peg_2220 or 349741_23_peg_305

6. Dihydrodipicolinate reductase (NADPH), EC 1.3.1.26
   2,3-Dihydrodipicolinate + H+ + NADPH => NADP+ + 2,3,4,5-Tetrahydrodipicolinate  (cytosol)
   Genes: 349741_23_peg_304